AGORA2 Mycobacterium avium subsp paratuberculosis K 10: Fatty acid biosynthesis
Organism: Mycobacterium avium subsp paratuberculosis K 10
3 reactions and 5 genes.
Reactions are grouped by the subsystem they have in other AGORA2 strains.

1. 3-Hydroxy-OPC4-CoA :NAD+ Oxidoreductase
   3-Hydroxy-OPC4-CoA + NAD+ ⇌ 3-Oxo-OPC4-CoA + H+ + NADH  (cytoplasm)
   Genes: WP_010949325.1 or MAP_RS20320 or WP_010948975.1 or MAP_RS08725 or MAP_RS04040

2. 3-Hydroxy-OPC6-CoA:NAD+ Oxidoreductase
   3-Hydroxy-OPC6-CoA + NAD+ ⇌ 3-Oxo-OPC6-CoA + H+ + NADH  (cytoplasm)
   Genes: MAP_RS04040 or MAP_RS08725 or WP_010948975.1 or WP_010949325.1 or MAP_RS20320

3. 3-Hydroxy-OPC8-CoA:NAD+ Oxidoreductase
   3-Hydroxy-OPC8-CoA + NAD+ ⇌ 3-Oxo-OPC8-CoA + H+ + NADH  (cytoplasm)
   Genes: MAP_RS04040 or MAP_RS08725 or WP_010948975.1 or WP_010949325.1 or MAP_RS20320

Genes: WP_010949325.1, MAP_RS20320, WP_010948975.1, MAP_RS08725, MAP_RS04040